AGORA2 Helicobacter pylori GAM96Ai, a genome-scale metabolic model of Helicobacter pylori GAM96Ai: subsystems with one or two reactions
Reactions are grouped by the subsystem they have in other AGORA2 strains.

1. 2-chloro-2,5-dihydro-5-oxofuran-2-acetate lyase (decyclizing)
   2-Chloro-cis,cis-muconate + proton <-> Hydrochloric Acid + trans-4-Carboxymethylenebut-2-en-4-olide  (cytoplasm)
   Genes: WP_001970574.1
2. (2R)-2-chloro-2,5-dihydro-5-oxofuran-2-acetate lyase (ring-opening)
   2-Chloro-2,5-dihydro-5-oxofuran-2-acetate <-> 3-Chloro-cis,cis-muconate + proton  (cytoplasm)
   Genes: WP_001970574.1
Subsystem: Chlorocyclohexane and chlorobenzene degradation

1. 2-Dehydro-3-deoxy-L-arabinonate hydro-lyase, EC 4.2.1.43
   2-Dehydro-3-deoxy-L-pentonate -> 2,5-Dioxopentanoate + Water  (cytoplasm)
   Genes: HMPREF1430_RS04400 or WP_001969616.1
Subsystem: Ascorbate and aldarate metabolism

1. 4-oxalocrotonate tautomerase, EC 5.3.2.6
   2-Hydroxymuconate <-> 4-Oxalocrotonate  (cytoplasm)
   Genes: HMPREF1430_RS04795
Subsystem: Benzoate degradation

1. 2-hydroxyglutarate dehydrogenase, EC 1.1.99.2
   2-Oxoglutarate + proton + Nicotinamide adenine dinucleotide - reduced <-> 2-hydroxyglutarate + Nicotinamide adenine dinucleotide  (cytoplasm)
   Genes: WP_000285083.1
Subsystem: Butanoate metabolism

1. 3-Hydroxypropionyl-CoA hydro-lyase
   3-hydroxypropanoyl-CoA(4-) <-> Water + acryloyl-CoA(4-)  (cytoplasm)
   Genes: WP_001969816.1 or HMPREF1430_RS05025
Subsystem: Carbon fixation pathways in prokaryotes

1. UDP-apiose:apigenin 7-O-beta-D-glucoside 2-O-beta-D-apiofuranosyltransferase
   Apigenin 7-O-beta-D-glucoside + UDP-apiose <-> Apigenin 7-O-[beta-D-apiosyl-(1->2)-beta-D-glucoside] + proton + UDP  (cytoplasm)
   Genes: HMPREF1430_RS04065
Subsystem: Plant polysaccharide degradation

1. biuret amidohydrolase
   Biuret + Water <-> Allophanate + Ammonium  (cytoplasm)
   Genes: WP_001968743.1 or HMPREF1430_RS01775
2. Biuret amidohydrolase
   Biuret + Water + proton <-> Carbon dioxide + Ammonium + Urea  (cytoplasm)
   Genes: WP_001968743.1 or HMPREF1430_RS01775
Subsystem: Atrazine degradation

1. Benzamide diffusion extracellular to periplasm
   Benzamide [extracellular] <-> Benzamide [periplasm]
Subsystem: Transport, extracellular

1. (3S)-citryl-CoA oxaloacetate-lyase (acetyl-CoA-forming)
   (3S)-Citryl-CoA <-> Acetyl-CoA + proton + Oxaloacetate  (cytoplasm)
   Genes: HMPREF1430_RS04005 or WP_044231046.1
Subsystem: C5-branched dibasic acid metabolism

1. Diphosphomevalonate Decarboxylase, Cytosol
   (R)-5-Diphosphomevalonate + ATP -> ADP + Carbon dioxide + Isopentenyl diphosphate + hydrogenphosphate  (cytoplasm)
   Genes: WP_025451085.1
2. (2E,6E)-farnesyl-diphosphate diphosphate-lyase(alpha-farnesene-forming)
   Farnesyl diphosphate <-> alpha-Farnesene + Diphosphate  (cytoplasm)
   Genes: HMPREF1430_RS06375 or WP_001970025.1
Subsystem: Squalene and cholesterol synthesis

1. alpha,beta-Dihydroxyethyl-TPP:formaldehyde glycolaldehydetransferase
   alpha,beta-Dihydroxyethyl-ThDP + formaldehyde <-> glycerone + proton + Thiamine diphosphate  (cytoplasm)
   Genes: WP_025451088.1
2. D-Xylulose-5-phosphate:formaldehyde glycolaldehydetransferase
   formaldehyde + D-xylulose 5-phosphate(2-) <-> glycerone + Glyceraldehyde 3-phosphate  (cytoplasm)
   Genes: WP_025451088.1
Subsystem: Methane metabolism

1. Glycodeoxycholate hydrolysis by bile salt hydrolase (EC 3.5.1.24), periplasmatic
   Glycodeoxycholic Acid + Water -> deoxycholic acid + Glycine + proton  (periplasm)
2. Taurodeoxycholate hydrolysis by bile salt hydrolase (EC 3.5.1.24), periplasmatic
   Water + Taurodeoxycholic acid -> deoxycholic acid + Taurine  (periplasm)
Subsystem: Bile acid metabolism

1. glutamyl-tRNA reductase, EC 1.2.1.70
   L-Glutamyl-tRNA(Glu) + proton + Nicotinamide adenine dinucleotide phosphate - reduced -> L-Glutamate 1-semialdehyde + Nicotinamide adenine dinucleotide phosphate + tRNA (Glu)  (cytoplasm)
   Genes: WP_001969582.1 or HMPREF1430_RS04275
2. Glutamyl-tRNA synthetase, EC 6.1.1.17
   ATP + L-glutamate + tRNA (Glu) -> AMP + L-Glutamyl-tRNA(Glu) + Diphosphate  (cytoplasm)
   Genes: HMPREF1430_RS02505
Subsystem: tRNA Charging

1. geranial:NAD+ oxidoreductase
   Water + Nicotinamide adenine dinucleotide + trans-Citral <-> Geranic acid + 2 proton + Nicotinamide adenine dinucleotide - reduced  (cytoplasm)
   Genes: WP_001968500.1 or HMPREF1430_RS01000
Subsystem: Geraniol degradation

1. GTP Cyclohydrolase I, EC 3.5.4.16
   GTP + Water -> 7,8-dihydroneopterin 3-triphosphate(4-) + Formate + proton  (cytoplasm)
   Genes: 1159058.3.1207_1.peg
Subsystem: Tetrahydrobiopterin metabolism

1. Sphingomyelin Phosphodiesterase, EC 3.1.4.12
   Water + sphingomyelin betaine -> choline phosphate(1-) + N-acylsphingosine + proton  (cytoplasm)
   Genes: HMPREF1430_RS07815
Subsystem: Sphingolipid metabolism

1. Cystathionine Gamma-Lyase, EC 4.4.1.1
   Water + selenomethionine <-> 2-Oxobutanoate + Methaneselenol + Ammonium  (cytoplasm)
   Genes: 1159058.3.255.peg
2. Selanocystathionine Beta-Synthase, EC 4.2.1.22
   Selenohomocysteine + L-serine -> Water + Selenocystathionine  (cytoplasm)
   Genes: HMPREF1430_RS07830
Subsystem: Selenoamino acid metabolism

1. 3-Sulfoalanine Carboxy-Lyase, EC 4.1.1.15, 4.1.1.29
   L-cysteate(1-) + proton -> Carbon dioxide + Taurine  (cytoplasm)
   Genes: WP_001158608.1 or HMPREF1430_RS06095
2. L-arginine:taurine amidinotransferase
   L-arginine + Taurine <-> Ornithine + Taurocyamine  (cytoplasm)
   Genes: HMPREF1430_RS03605 or WP_001969411.1
Subsystem: Taurine and hypotaurine metabolism

1. [Protein]-L-serine epimerase
   Protein serine <-> [Protein]-D-serine  (cytoplasm)
   Genes: WP_001968330.1 or HMPREF1430_RS00370
2. ATP:protein-L-histidine N(pi)-phosphotransferase
   ATP + Protein histidine -> ADP + proton + Protein N-pros-phosphohistidine  (cytoplasm)
   Genes: WP_025451191.1 or HMPREF1430_RS06495
Subsystem: Histone phosphorylation

1. cis-2-Methyl-5-isopropylhexa-2,5-dienal dehydrogenase
   cis-2-Methyl-5-isopropylhexa-2,5-dienal + Water + Nicotinamide adenine dinucleotide <-> cis-2-Methyl-5-isopropylhexa-2,5-dienoic acid + 2 proton + Nicotinamide adenine dinucleotide - reduced  (cytoplasm)
   Genes: HMPREF1430_RS01000 or WP_001968500.1
2. trans-2-Methyl-5-isopropylhexa-2,5-dienal dehydrogenase
   Water + Nicotinamide adenine dinucleotide + trans-2-Methyl-5-isopropylhexa-2,5-dienal <-> 2 proton + Nicotinamide adenine dinucleotide - reduced + trans-2-Methyl-5-isopropylhexa-2,5-dienoic acid  (cytoplasm)
   Genes: HMPREF1430_RS01000 or WP_001968500.1
Subsystem: Limonene and pinene degradation

1. Spore photoproduct lyase (EC 4.1.99.-)
   2-Methylnaphthalene + Fumarate -> Naphthyl-2-methyl-succinic acid  (cytoplasm)
   Genes: WP_001968726.1
Subsystem: Naphthalene degradation

1. (Z)-phenylacetaldehyde-oxime hydro-lyase
   (Z)-Phenylacetaldehyde oxime <-> Benzyl cyanide + Water  (cytoplasm)
   Genes: WP_001969710.1 or HMPREF1430_RS04710
Subsystem: Cyanoamino acid metabolism

1. Inorganic Diphosphatase, EC 3.6.1.1
   Water + Diphosphate -> proton + 2 hydrogenphosphate  (cytoplasm)
   Genes: WP_001047382.1 or HMPREF1430_RS06030
Subsystem: Oxidative phosphorylation

1. S-Adenosyl-L-methionine:unsaturated-phospholipid methyltransferase
   S-Adenosyl-L-methionine + Phospholipid olefinic fatty acid <-> S-Adenosyl-L-homocysteine + proton + Phospholipid methylene fatty acid  (cytoplasm)
   Genes: HMPREF1430_RS03665
Subsystem: Isoquinoline alkaloid biosynthesis

1. Trimetaphosphate hydrolase
   Water + Trimetaphosphate <-> proton + triphosphate(5-)  (cytoplasm)
   Genes: WP_001968522.1
2. Peptide-methionine thioredoxin-disulfide S-oxidoreductase
   Water + Peptide-L-methionine + Oxidized thioredoxin <-> Peptide-L-methionine (R)-S-oxide + Reduced thioredoxin  (cytoplasm)
   Genes: HMPREF1430_RS07030
Subsystem: Others

1. ATP:Pantothenate 4-Phosphotransferase, EC 2.7.1.33
   N-[(R)-pantothenoyl]-L-cysteinate + ATP <-> N-((R)-4-Phosphopantothenoyl)-L-cysteine + ADP + proton  (cytoplasm)
   Genes: WP_001968527.1 or WP_044231474.1
Subsystem: CoA catabolism

1. Alcohol Dehydrogenase Bile Acid Biosynthesis
   Nicotinamide adenine dinucleotide + 5beta-cholestane-3alpha,7alpha,26-triol <-> proton + Nicotinamide adenine dinucleotide - reduced + 3alpha,7alpha-dihydroxy-5beta-cholestan-26-al  (cytoplasm)
   Genes: HMPREF1430_RS05370 or WP_025451164.1 or HMPREF1430_RS05005
Subsystem: Bile acid synthesis